AGORA2 Enterococcus faecalis UAA1489: Transport, extracellular (part 1 of 2)
Organism: Enterococcus faecalis UAA1489
175 reactions and 179 genes.

- 1,5-Diaminopentane [cytosol] → 1,5-Diaminopentane [extracellular space]. 1,5-Diaminopentane (cadaverine) export, no gene assigned.
- 2-Oxobutanoate [extracellular space] + H+ [extracellular space] ⇌ 2-Oxobutanoate [cytosol] + H+ [cytosol]. 2-Oxobutanoate transport via proton symport, reversible, no gene assigned.
- 4-Aminobenzoate [extracellular space] + H+ [extracellular space] → 4-Aminobenzoate [cytosol] + H+ [cytosol]. 4-aminobenzoic acid transport via proton symport, no gene assigned.
- 5-Fluorouracil [extracellular space] ⇌ 5-Fluorouracil [cytosol]. 5-Fluorouracil transport via Faciliated Diffusion, no gene assigned.
- Acetaldehyde [extracellular space] ⇌ Acetaldehyde [cytosol]. Acetaldehyde Reversible Transport, no gene assigned.
- N-acetyl-D-glucosamine [extracellular space] + H+ [extracellular space] → N-acetyl-D-glucosamine [cytosol] + H+ [cytosol]. N-acetylglucosamine transport via proton symport irreversible, no gene assigned.
- N-acetyl-D-glucosamine [extracellular space] + Phosphoenolpyruvate [cytosol] → N-acetyl-D-glucosamine 6-phosphate(2-) [cytosol] + Pyruvate [cytosol]. N-Acetyl-D-glucosamine transport via PEP:Pyr PTS (EC 2.7.1.69), encoded by unknown gene and (UA9_RS06665 or UA9_RS06660 or UA9_RS11460) and (UA9_RS06665 or UA9_RS06660 or UA9_RS11460) and UA9_RS07505.
- H+ [extracellular space] + Pyruvate [extracellular space] ⇌ H+ [cytosol] + Pyruvate [cytosol]. Transport of Pyruvate Reversible via Proton Symport, no gene assigned.
- (R)-Acetoin [extracellular space] ⇌ (R)-Acetoin [cytosol]. R acetoin diffusion, no gene assigned.
- Acetate [extracellular space] ⇌ Acetate [cytosol]. acetate transporter, no gene assigned.
- Adenine [extracellular space] + H+ [extracellular space] → Adenine [cytosol] + H+ [cytosol]. adenine transport in via proton symport, no gene assigned.
- Adenosine [extracellular space] + H+ [extracellular space] ⇌ Adenosine [cytosol] + H+ [cytosol]. Adenosine Transport Cnt3, no gene assigned.
- Adenosylcobalamin [extracellular space] + ATP [cytosol] + H2O [cytosol] → Adenosylcobalamin [cytosol] + ADP [cytosol] + H+ [cytosol] + phosphate [cytosol]. Adenosylcobalamin transport via ABC system, encoded by 1158976.3.1608_56.peg.
- L-alanyl-L-aspartate [extracellular space] + ATP [cytosol] + H2O [cytosol] → ADP [cytosol] + L-alanyl-L-aspartate [cytosol] + H+ [cytosol] + phosphate [cytosol]. L-alanyl-L-aspartate transport via ABC system, encoded by (UA9_RS08430 or UA9_RS19110) or (UA9_RS08420 or UA9_RS19100) or (UA9_RS19115 or UA9_RS08425) or (UA9_RS18980 or UA9_RS13095 or UA9_RS18795 or UA9_RS17255 or UA9_RS19095 or UA9_RS20440 or UA9_RS07955 or UA9_RS11450 or UA9_RS09235 or UA9_RS08405 or UA9_RS04640).
- L-alanyl-L-glutamine [extracellular space] + ATP [cytosol] + H2O [cytosol] → ADP [cytosol] + L-alanyl-L-glutamine [cytosol] + H+ [cytosol] + phosphate [cytosol]. L-alanyl-L-glutamine transport via ABC system, encoded by (UA9_RS08430 or UA9_RS19110) or (UA9_RS08420 or UA9_RS19100) or (UA9_RS19115 or UA9_RS08425) or (UA9_RS20440 or UA9_RS19095 or UA9_RS17255 or UA9_RS18795 or UA9_RS13095 or UA9_RS18980 or UA9_RS04640 or UA9_RS08405 or UA9_RS09235 or UA9_RS11450 or UA9_RS07955).
- L-alanyl-L-glutamate [extracellular space] + ATP [cytosol] + H2O [cytosol] → ADP [cytosol] + L-alanyl-L-glutamate [cytosol] + H+ [cytosol] + phosphate [cytosol]. L-alanyl-L-glutamate transport via ABC system, encoded by (UA9_RS08430 or UA9_RS19110) or (UA9_RS19100 or UA9_RS08420) or (UA9_RS19115 or UA9_RS08425) or (UA9_RS18980 or UA9_RS13095 or UA9_RS19095 or UA9_RS20440 or UA9_RS18795 or UA9_RS17255 or UA9_RS07955 or UA9_RS11450 or UA9_RS09235 or UA9_RS08405 or UA9_RS04640).
- L-alanylglycine [extracellular space] + ATP [cytosol] + H2O [cytosol] → ADP [cytosol] + L-alanylglycine [cytosol] + H+ [cytosol] + phosphate [cytosol]. L-alanylglycine transport via ABC system, encoded by (UA9_RS19110 or UA9_RS08430) or (UA9_RS19100 or UA9_RS08420) or (UA9_RS19115 or UA9_RS08425) or (UA9_RS04640 or UA9_RS08405 or UA9_RS09235 or UA9_RS11450 or UA9_RS07955 or UA9_RS20440 or UA9_RS19095 or UA9_RS17255 or UA9_RS18795 or UA9_RS13095 or UA9_RS18980).
- L-alanyl-L-histidine [extracellular space] + ATP [cytosol] + H2O [cytosol] → ADP [cytosol] + L-alanyl-L-histidine [cytosol] + H+ [cytosol] + phosphate [cytosol]. L-alanyl-L-histidine transport via ABC system, encoded by (UA9_RS19110 or UA9_RS08430) or (UA9_RS08420 or UA9_RS19100) or (UA9_RS19115 or UA9_RS08425) or (UA9_RS13095 or UA9_RS18980 or UA9_RS20440 or UA9_RS19095 or UA9_RS17255 or UA9_RS18795 or UA9_RS11450 or UA9_RS07955 or UA9_RS04640 or UA9_RS08405 or UA9_RS09235).
- L-alanyl-L-leucine [extracellular space] + ATP [cytosol] + H2O [cytosol] → ADP [cytosol] + L-alanyl-L-leucine [cytosol] + H+ [cytosol] + phosphate [cytosol]. L-alanyl-L-leucine transport via ABC system, encoded by (UA9_RS19110 or UA9_RS08430) or (UA9_RS19100 or UA9_RS08420) or (UA9_RS08425 or UA9_RS19115) or (UA9_RS04640 or UA9_RS08405 or UA9_RS09235 or UA9_RS11450 or UA9_RS07955 or UA9_RS17255 or UA9_RS18795 or UA9_RS20440 or UA9_RS19095 or UA9_RS13095 or UA9_RS18980).
- L-alanine [extracellular space] ⇌ L-alanine [cytosol]. Transport of Alanine via Pat4, encoded by 1158976.3.1083.peg.
- L-alanyl-L-threonine [extracellular space] + ATP [cytosol] + H2O [cytosol] → ADP [cytosol] + L-alanyl-L-threonine [cytosol] + H+ [cytosol] + phosphate [cytosol]. L-alanyl-L-threonine transport via ABC system, encoded by (UA9_RS19110 or UA9_RS08430) or (UA9_RS19100 or UA9_RS08420) or (UA9_RS19115 or UA9_RS08425) or (UA9_RS18795 or UA9_RS17255 or UA9_RS19095 or UA9_RS20440 or UA9_RS18980 or UA9_RS13095 or UA9_RS08405 or UA9_RS09235 or UA9_RS04640 or UA9_RS07955 or UA9_RS11450).
- Allantoin [extracellular space] + H+ [extracellular space] ⇌ Allantoin [cytosol] + H+ [cytosol]. Allatoin transport in via proton symport, encoded by UA9_RS20045 or UA9_RS18595.
- Arbutin [extracellular space] + Phosphoenolpyruvate [cytosol] → Arbutin 6-phosphate [cytosol] + Pyruvate [cytosol]. arbutin transport via PEP:Pyr PTS, encoded by UA9_RS07505 and (UA9_RS16565 or UA9_RS11890 or UA9_RS05735) and (UA9_RS05735 or UA9_RS11890 or UA9_RS16565) and (UA9_RS16565 or UA9_RS11890 or UA9_RS05735) and unknown gene.
- L-arabinose [extracellular space] + ATP [cytosol] + H2O [cytosol] → ADP [cytosol] + L-arabinose [cytosol] + H+ [cytosol] + phosphate [cytosol]. L-arabinose transport via ABC system (EC 3.6.3.17), encoded by (UA9_RS15175 and UA9_RS15180 and UA9_RS15185) or UA9_RS08560.
- L-arginine [extracellular space] + ATP [cytosol] + H2O [cytosol] → ADP [cytosol] + L-arginine [cytosol] + H+ [cytosol] + phosphate [cytosol]. L-arginine transport via ABC system (EC 3.6.3.21), encoded by 1158976.3.248_30.peg or 1158976.3.882_30.peg.
- L-arginine [extracellular space] + Ornithine [cytosol] ⇌ L-arginine [cytosol] + Ornithine [extracellular space]. Y+Lat2 Utilized Transport, encoded by 1158976.3.146.peg.
- L-arginine [extracellular space] + H+ [extracellular space] → L-arginine [cytosol] + H+ [cytosol]. L arginine transport in via proton symport, no gene assigned.
- Arsenobetaine [extracellular space] + ATP [cytosol] + H2O [cytosol] → ADP [cytosol] + Arsenobetaine [cytosol] + H+ [cytosol] + phosphate [cytosol]. arsenobetaine transport in via ABC system, encoded by UA9_RS16760 and UA9_RS16755 and UA9_RS16760.
- L-asparagine [extracellular space] + H+ [extracellular space] ⇌ L-asparagine [cytosol] + H+ [cytosol]. L-asparagine reversible transport via proton symport, no gene assigned.
- L-aspartate [extracellular space] + H+ [extracellular space] ⇌ L-aspartate [cytosol] + H+ [cytosol]. L-aspartate reversible transport via proton symport, no gene assigned.
- calcium(2+) [extracellular space] + H+ [cytosol] → calcium(2+) [cytosol] + H+ [extracellular space]. Calcium transport via proton antiport, irreversible, no gene assigned.
- ATP [cytosol] + Cob(I)alamin [extracellular space] + H2O [cytosol] → ADP [cytosol] + Cob(I)alamin [cytosol] + H+ [cytosol] + phosphate [cytosol]. Cob(1)alamin transport via ABC system (EC 3.6.3.33), encoded by UA9_RS12035 and UA9_RS12040 and UA9_RS12045 and unknown gene.
- ATP [cytosol] + Cob(II)alamin [extracellular space] + H2O [cytosol] → ADP [cytosol] + Cob(II)alamin [cytosol] + H+ [cytosol] + phosphate [cytosol]. Cob(II)alamin transport via ABC system, encoded by UA9_RS12035 and UA9_RS12040 and UA9_RS12045.
- ATP [cytosol] + Cadmium [cytosol] + H2O [cytosol] → ADP [cytosol] + Cadmium [extracellular space] + H+ [cytosol] + phosphate [cytosol]. cadmium transport out via ABC system (EC 3.6.3.3, 3.6.3.46), encoded by UA9_RS10890 or UA9_RS08250 or UA9_RS16685 or UA9_RS07730.
- cellobiose [extracellular space] + Phosphoenolpyruvate [cytosol] → 6-Phospho-beta-D-glucosyl-(1,4)-D-glucose [cytosol] + Pyruvate [cytosol]. cellobiose transport via PEPPyr PTS, encoded by ((UA9_RS09715 or UA9_RS08080 or UA9_RS05840 or UA9_RS15350 or UA9_RS11520 or UA9_RS13370 or UA9_RS08920 or UA9_RS08950) and UA9_RS08945) or (UA9_RS08940 or UA9_RS09710 or UA9_RS12990 or UA9_RS08915).
- ATP [cytosol] + L-cysteinylglycine [extracellular space] + H2O [cytosol] → ADP [cytosol] + L-cysteinylglycine [cytosol] + H+ [cytosol] + phosphate [cytosol]. L-cysteinylglycine transport via ABC system, encoded by (UA9_RS08430 or UA9_RS19110) or (UA9_RS19100 or UA9_RS08420) or (UA9_RS08425 or UA9_RS19115) or (UA9_RS11450 or UA9_RS07955 or UA9_RS09235 or UA9_RS08405 or UA9_RS04640 or UA9_RS18980 or UA9_RS13095 or UA9_RS19095 or UA9_RS20440 or UA9_RS18795 or UA9_RS17255).
- ATP [cytosol] + Choline [extracellular space] + H2O [cytosol] → ADP [cytosol] + Choline [cytosol] + H+ [cytosol] + phosphate [cytosol]. choline transport via ABC system, encoded by UA9_RS08215 and UA9_RS08205 and UA9_RS08210 and UA9_RS08200.
- ATP [cytosol] + Choline sulfate [extracellular space] + H2O [cytosol] → ADP [cytosol] + Choline sulfate [cytosol] + H+ [cytosol] + phosphate [cytosol]. Choline ABC transport, encoded by UA9_RS08200 and UA9_RS08210 and UA9_RS08205 and UA9_RS08215.
- Citrate [extracellular space] + H+ [extracellular space] → Citrate [cytosol] + H+ [cytosol]. citrate transport in via proton symport, no gene assigned.
- CO2 [extracellular space] ⇌ CO2 [cytosol]. CO2 Transporter via Diffusion, no gene assigned.
- Co2+ [cytosol] ⇌ Co2+ [extracellular space]. cobalt transport in/out via permease (no H+), encoded by UA9_RS08790.
- ATP [cytosol] + L-Carnitine [extracellular space] + H2O [cytosol] → ADP [cytosol] + L-Carnitine [cytosol] + H+ [cytosol] + phosphate [cytosol]. L-carnitine transport via ABC system, encoded by UA9_RS08210 and UA9_RS08200 and UA9_RS08205 and UA9_RS08215.
- cytosine [extracellular space] + H+ [extracellular space] → cytosine [cytosol] + H+ [cytosol]. cytosine transport in via proton symport, encoded by UA9_RS20045.
- ATP [cytosol] + crotonobetaine [extracellular space] + H2O [cytosol] → ADP [cytosol] + crotonobetaine [cytosol] + H+ [cytosol] + phosphate [cytosol]. Crotono-betaine ABC transport, encoded by UA9_RS16760 and UA9_RS16755 and UA9_RS16760.
- L-cysteine [extracellular space] + H+ [extracellular space] ⇌ L-cysteine [cytosol] + H+ [cytosol]. L-cysteine reversible transport via proton symport, no gene assigned.
- ATP [cytosol] + Gemcitabine [extracellular space] + H2O [cytosol] → ADP [cytosol] + Gemcitabine [cytosol] + H+ [cytosol] + phosphate [cytosol]. Gemcitabine (2,2-difluorodeoxycytidine) Purine nucleoside ABC transporter, encoded by 1158976.3.185_22.peg or 1158976.3.186_22.peg or 1158976.3.187_23.peg or 1158976.3.188_24.peg or 1158976.3.189_25.peg.
- 2,2-Difluorodeoxyuridine [cytosol] → 2,2-Difluorodeoxyuridine [extracellular space]. 2,2-Difluorodeoxyuridine export, encoded by 1158976.3.185_22.peg or 1158976.3.186_22.peg or 1158976.3.187_23.peg or 1158976.3.188_24.peg or 1158976.3.189_25.peg.
- L-dopa [extracellular space] + Dopamine [cytosol] ⇌ L-dopa [cytosol] + Dopamine [extracellular space]. L-Dopa/Dopamine antiport, encoded by 1158976.3.630.peg.
- L-dopa [extracellular space] + Dopamine [cytosol] + H+ [cytosol] + Sodium [extracellular space] ⇌ L-dopa [cytosol] + Dopamine [extracellular space] + H+ [extracellular space] + Sodium [cytosol]. L-Dopa/Dopamine antiport via Na+ and proton, encoded by 1158976.3.631.peg.
- ATP [cytosol] + 2-deoxy-D-ribose [extracellular space] + H2O [cytosol] → ADP [cytosol] + 2-deoxy-D-ribose [cytosol] + H+ [cytosol] + phosphate [cytosol]. Deoxyribose transport via ABC system, encoded by unknown genes and UA9_RS18410 and unknown gene.
- H+ [extracellular space] + D-lactate [extracellular space] ⇌ H+ [cytosol] + D-lactate [cytosol]. D-Lactate Transport via Proton Symport, no gene assigned.
- Ethanolamine [extracellular space] + H+ [extracellular space] → Ethanolamine [cytosol] + H+ [cytosol]. Ethanolamine transport in via proton symport, encoded by UA9_RS11945.
- Ethanol [extracellular space] + H+ [extracellular space] ⇌ Ethanol [cytosol] + H+ [cytosol]. ethanol reversible transport via proton symport, no gene assigned.
- 5-Fluorocytosine [extracellular space] ⇌ 5-Fluorocytosine [cytosol]. 5-fluorocytosine transport via Faciliated Diffusion, no gene assigned.
- ATP [cytosol] + Fe2+ [extracellular space] + H2O [cytosol] → ADP [cytosol] + Fe2+ [cytosol] + H+ [cytosol] + phosphate [cytosol]. iron (II) transport via ABC system, encoded by UA9_RS06450.
- ATP [cytosol] + Fe3+ [extracellular space] + H2O [cytosol] → ADP [cytosol] + Fe3+ [cytosol] + H+ [cytosol] + phosphate [cytosol]. iron (III) transport via ABC system (EC 3.6.3.30), no gene assigned.
- ATP [cytosol] + Ferrichrome [extracellular space] + H2O [cytosol] → ADP [cytosol] + Ferrichrome [cytosol] + H+ [cytosol] + phosphate [cytosol]. Ferrichrome transport via ABC module, encoded by (UA9_RS18985 and (UA9_RS19000 or UA9_RS18995) and UA9_RS18990) or (unknown gene and UA9_RS05100 and unknown genes.
- ATP [cytosol] + Folate [cytosol] + H2O [cytosol] → ADP [cytosol] + Folate [extracellular space] + H+ [cytosol] + phosphate [cytosol]. Folate Transport by ABCa11, encoded by 1158976.3.928_25.peg.
- Folate [cytosol] → Folate [extracellular space]. Folate secretion, no gene assigned.
- Formate [extracellular space] + H+ [extracellular space] ⇌ Formate [cytosol] + H+ [cytosol]. formate transport in via proton symport, encoded by UA9_RS18930 or UA9_RS10820.
- D-Fructose [extracellular space] + Phosphoenolpyruvate [cytosol] → D-Fructose 1-phosphate [cytosol] + Pyruvate [cytosol]. D-fructose transport via PEP:Pyr PTS, encoded by UA9_RS07535 and unknown gene and UA9_RS07535 and UA9_RS07505 and UA9_RS07535.
- D-Fructose [extracellular space] ⇌ D-Fructose [cytosol]. Transport of D-Fructose via Uniport, no gene assigned.
- galactitol [extracellular space] + Phosphoenolpyruvate [cytosol] → Galactitol 1-phosphate [cytosol] + Pyruvate [cytosol]. Galactitol transport via PEP:Pyr PTS, encoded by unknown genes and UA9_RS07505.
- ATP [cytosol] + D-Galactose [extracellular space] + H2O [cytosol] → ADP [cytosol] + D-Galactose [cytosol] + H+ [cytosol] + phosphate [cytosol]. D-galactose transport via ABC system (EC 3.6.3.17), no gene assigned.
- D-Galactose [extracellular space] ⇌ D-Galactose [cytosol]. Galactose Transport (Uniport), no gene assigned.
- D-Glucosamine [extracellular space] + Phosphoenolpyruvate [cytosol] → D-Glucosamine 6-phosphate [cytosol] + Pyruvate [cytosol]. D-glucosamine transport via PEP:Pyr PTS, encoded by unknown gene and UA9_RS07505.
- ATP [cytosol] + gamma-butyrobetaine [extracellular space] + H2O [cytosol] → ADP [cytosol] + gamma-butyrobetaine [cytosol] + H+ [cytosol] + phosphate [cytosol]. gbbtn[c] ABC transport, encoded by UA9_RS16760 and UA9_RS16760 and UA9_RS16755.
- D-gluconate [extracellular space] + H+ [extracellular space] ⇌ D-gluconate [cytosol] + H+ [cytosol]. D-gluconate transport via proton symport, reversible, no gene assigned.
- ATP [cytosol] + D-glucose [extracellular space] + H2O [cytosol] → ADP [cytosol] + D-glucose [cytosol] + H+ [cytosol] + phosphate [cytosol]. D-glucose transport via ABC system (EC 3.6.3.17), encoded by (UA9_RS15185 and UA9_RS15175 and UA9_RS15180) or UA9_RS08560.
- D-glucose [extracellular space] + Phosphoenolpyruvate [cytosol] → D-Glucose 6-phosphate [cytosol] + Pyruvate [cytosol]. D-glucose transport via PEP:Pyr PTS, encoded by unknown genes and UA9_RS15960) or (UA9_RS07505 and unknown genes and UA9_RS15960 and unknown gene) or ((UA9_RS04475 or UA9_RS08655) and (UA9_RS08655 or UA9_RS04475)).
- ATP [cytosol] + L-glutamine [extracellular space] + H2O [cytosol] → ADP [cytosol] + L-glutamine [cytosol] + H+ [cytosol] + phosphate [cytosol]. L-glutamine transport via ABC system (EC 3.6.3.21), encoded by 1158976.3.1710_24.peg.
- L-glutamate [extracellular space] + H+ [extracellular space] ⇌ L-glutamate [cytosol] + H+ [cytosol]. L-glutamate transport via proton symport, reversible, encoded by UA9_RS06025.
- ATP [cytosol] + Glycyl-L-asparagine [extracellular space] + H2O [cytosol] → ADP [cytosol] + Glycyl-L-asparagine [cytosol] + H+ [cytosol] + phosphate [cytosol]. Glycyl-L-asparagine transport via ABC system, encoded by (UA9_RS19110 or UA9_RS08430) or (UA9_RS08420 or UA9_RS19100) or (UA9_RS19115 or UA9_RS08425) or (UA9_RS04640 or UA9_RS09235 or UA9_RS08405 or UA9_RS11450 or UA9_RS07955 or UA9_RS17255 or UA9_RS18795 or UA9_RS20440 or UA9_RS19095 or UA9_RS13095 or UA9_RS18980).
- ATP [cytosol] + Glycyl-L-aspartate [extracellular space] + H2O [cytosol] → ADP [cytosol] + Glycyl-L-aspartate [cytosol] + H+ [cytosol] + phosphate [cytosol]. Glycyl-L-aspartate transport via ABC system, encoded by (UA9_RS08430 or UA9_RS19110) or (UA9_RS08420 or UA9_RS19100) or (UA9_RS08425 or UA9_RS19115) or (UA9_RS17255 or UA9_RS18795 or UA9_RS20440 or UA9_RS19095 or UA9_RS13095 or UA9_RS18980 or UA9_RS04640 or UA9_RS08405 or UA9_RS09235 or UA9_RS07955 or UA9_RS11450).
- ATP [cytosol] + glycine betaine [extracellular space] + H2O [cytosol] → ADP [cytosol] + glycine betaine [cytosol] + H+ [cytosol] + phosphate [cytosol]. Glycine betaine transport via ABC system, encoded by (UA9_RS16755 and UA9_RS16760 and UA9_RS16760) or UA9_RS07325 or UA9_RS07330 or UA9_RS16755.
- ATP [cytosol] + Gly-Cys [extracellular space] + H2O [cytosol] → ADP [cytosol] + Gly-Cys [cytosol] + H+ [cytosol] + phosphate [cytosol]. Gly-Cys ABC transporter, encoded by (UA9_RS19110 or UA9_RS08430) or (UA9_RS19100 or UA9_RS08420) or (UA9_RS19115 or UA9_RS08425) or (UA9_RS04640 or UA9_RS08405 or UA9_RS09235 or UA9_RS07955 or UA9_RS11450 or UA9_RS17255 or UA9_RS18795 or UA9_RS20440 or UA9_RS19095 or UA9_RS13095 or UA9_RS18980).
- Glycerol [cytosol] ⇌ Glycerol [extracellular space]. Glycerol Transport via Channel, encoded by UA9_RS13260 or UA9_RS13740.
- ATP [cytosol] + Glycyl-L-glutamine [extracellular space] + H2O [cytosol] → ADP [cytosol] + Glycyl-L-glutamine [cytosol] + H+ [cytosol] + phosphate [cytosol]. Glycyl-L-glutamine transport via ABC system, encoded by (UA9_RS08430 or UA9_RS19110) or (UA9_RS08420 or UA9_RS19100) or (UA9_RS08425 or UA9_RS19115) or (UA9_RS18795 or UA9_RS17255 or UA9_RS19095 or UA9_RS20440 or UA9_RS18980 or UA9_RS13095 or UA9_RS08405 or UA9_RS09235 or UA9_RS04640 or UA9_RS11450 or UA9_RS07955).
- ATP [cytosol] + Glycyl-L-glutamate [extracellular space] + H2O [cytosol] → ADP [cytosol] + Glycyl-L-glutamate [cytosol] + H+ [cytosol] + phosphate [cytosol]. Glycyl-L-glutamate transport via ABC system, encoded by (UA9_RS08430 or UA9_RS19110) or (UA9_RS08420 or UA9_RS19100) or (UA9_RS19115 or UA9_RS08425) or (UA9_RS08405 or UA9_RS09235 or UA9_RS04640 or UA9_RS07955 or UA9_RS11450 or UA9_RS18795 or UA9_RS17255 or UA9_RS19095 or UA9_RS20440 or UA9_RS18980 or UA9_RS13095).
- Glycylleucine [extracellular space] + H+ [extracellular space] → Glycylleucine [cytosol] + H+ [cytosol]. Transport of Glycylleucine by the Apical Pept1 Amino Acid Transporters, encoded by (UA9_RS08430 or UA9_RS19110) or (UA9_RS08420 or UA9_RS19100) or (UA9_RS19115 or UA9_RS08425) or (UA9_RS11450 or UA9_RS07955 or UA9_RS04640 or UA9_RS09235 or UA9_RS08405 or UA9_RS13095 or UA9_RS18980 or UA9_RS20440 or UA9_RS19095 or UA9_RS17255 or UA9_RS18795).
- ATP [cytosol] + Glycyl-L-methionine [extracellular space] + H2O [cytosol] → ADP [cytosol] + Glycyl-L-methionine [cytosol] + H+ [cytosol] + phosphate [cytosol]. Glycyl-L-methionine transport via ABC system, encoded by (UA9_RS19110 or UA9_RS08430) or (UA9_RS08420 or UA9_RS19100) or (UA9_RS08425 or UA9_RS19115) or (UA9_RS17255 or UA9_RS18795 or UA9_RS20440 or UA9_RS19095 or UA9_RS13095 or UA9_RS18980 or UA9_RS04640 or UA9_RS08405 or UA9_RS09235 or UA9_RS07955 or UA9_RS11450).